iHol (Cecilio8422/iHol_GSMM): genome-scale metabolic model of an organism or community that the file does not name
File iHol.xml in the GitHub repository Cecilio8422/iHol_GSMM.

The model has 2478 reactions, 1993 metabolites and 1459 genes. Metabolites by compartment: boundary 790, cytosol 691, extracellular space 190, d 187, mitochondrion 66, Golgi apparatus 52, nucleus 11, vacuole 6.

Subsystems (reactions, genes):
- G: 802, 287
- Cofactor and Prosthetic Group Biosynthesis: 160, 122
- Glycerophospholipid Metabolism: 105, 15
- Cell Envelope Biosynthesis: 100, 37
- Transport, Inner Membrane: 99, 73
- Nucleotide Salvage Pathway: 73, 33
- Inorganic Ion Transport and Metabolism: 65, 27
- Exchange: 54, 0
- Lipopolysaccharide Biosynthesis / Recycling: 46, 30
- Membrane Lipid Metabolism: 37, 15
- Alternate Carbon Metabolism: 33, 48
- Arginine and Proline Metabolism: 25, 25
- Purine and Pyrimidine Biosynthesis: 24, 22
- TRNA-CHARGING-PWY-1: 20, 33
- PWY2T-26: 20, 0
- tRNA Charging: 20, 22
- Transport, Outer Membrane Porin: 20, 5
- Tyrosine, Tryptophan, and Phenylalanine Metabolism: 19, 20
- Fatty acid biosynthesis: 18, 10
- Valine, Leucine, and Isoleucine Metabolism: 16, 15
- Oxidative Phosphorylation: 16, 47
- Murein Recycling: 16, 4
- Transport, Outer Membrane: 16, 10
- Murein Biosynthesis: 15, 9
- Glycolysis/Gluconeogenesis: 14, 18
- Threonine and Lysine Metabolism: 13, 13
- Methionine Metabolism: 11, 10
- superpathway of pyrimidine deoxyribonucleotides de novo biosynthesis (E. coli): 10, 5
- L-histidine biosynthesis: 10, 7
- Histidine Metabolism: 10, 11
- Pentose Phosphate Pathway: 10, 10
- Cysteine Metabolism: 10, 12
- Glycerolipid synthesis: 10, 2
- ubiquinol-8 biosynthesis (eukaryotic): 9, 2
- Citric Acid Cycle: 9, 13
- flavin biosynthesis III (fungi): 8, 11
- ubiquinol-9 biosynthesis (eukaryotic): 8, 1
- ubiquinol-6 biosynthesis from 4-hydroxybenzoate (eukaryotic): 8, 5
- PWY-5497,P164-PWY: 8, 0
- Glycine and Serine Metabolism: 8, 8
- Folate Metabolism: 8, 9
- adenosine nucleotides degradation II: 7, 4
- Anaplerotic Reactions: 7, 9
- Unassigned: 7, 4
- Alanine and Aspartate Metabolism: 7, 9
- L-lysine biosynthesis IV: 6, 5
- L-valine degradation I: 6, 10
- S-methyl-5-thio-alpha-D-ribose 1-phosphate degradation I: 6, 2
- NAD salvage pathway I (PNC VI cycle): 6, 4
- PWY2T-23,SPHINGOLIPID-SYN-PWY: 6, 5
- FERMENTATION-PWY,PWY-5690,GLYOXYLATE-BYPASS: 6, 3
- Glutamate Metabolism: 6, 6
- GLYCOLYSIS-1,GLUCONEO-PWY,PWY-5484,PWY2T-1450: 5, 6
- L-tryptophan biosynthesis: 5, 4
- L-leucine biosynthesis: 5, 3
- NONOXIPENT-PWY-1,NONOXIPENT-PWY: 5, 6
- inosine-5'-phosphate biosynthesis II: 5, 4
- L-isoleucine degradation I: 5, 11
- mevalonate pathway I: 5, 6
- ergosterol biosynthesis I: 5, 7
- L-leucine degradation I: 5, 7
- stearate biosynthesis I (animals and fungi): 5, 2
- 4-hydroxybenzoate biosynthesis I (eukaryotes): 5, 3
- choline biosynthesis I: 5, 0
- Pyruvate Metabolism: 5, 5
- PWY-6126-1: 4, 5
- D-galactose degradation I (Leloir pathway): 4, 3
- UMP biosynthesis I: 4, 4
- ARGSYNBSUB-PWY-1: 4, 4
- ARGSYNBSUB-PWY-1,GLUTORN-PWY: 4, 3
- L-isoleucine biosynthesis I (from threonine): 4, 6
- 5-aminoimidazole ribonucleotide biosynthesis I: 4, 3
- tetrapyrrole biosynthesis II (from glycine): 4, 4
- chorismate biosynthesis I: 4, 3
- neurosporaxanthin biosynthesis: 4, 8
- PWY-6309,PWY-5651: 4, 4
- UDP-N-acetyl-D-glucosamine biosynthesis II: 4, 5
- L-tyrosine degradation I: 4, 4
- heme b biosynthesis I (aerobic): 4, 5
- coenzyme A biosynthesis I (prokaryotic): 4, 4
- PWY-6147,FOLSYN-PWY: 4, 1
- glutaryl-CoA degradation: 4, 4
- TCA cycle II (plants and fungi): 4, 10
- trans-lycopene biosynthesis II (oxygenic phototrophs and green sulfur bacteria): 4, 0
- PWY2T-25: 4, 0
- Methylglyoxal Metabolism: 4, 2
- PWY2T-19: 3, 8
- zymosterol biosynthesis: 3, 4
- L-cysteine degradation I: 3, 3
- L-serine biosynthesis I: 3, 4
- sulfate activation for sulfonation: 3, 4
- PWY-5687: 3, 5
- urate conversion to allantoin I: 3, 2
- phosphopantothenate biosynthesis I: 3, 5
- PWY2T-2575: 3, 5
- PWY2T-2576: 3, 5
- xanthine and xanthosine salvage: 3, 1
- sphingosine and sphingosine-1-phosphate metabolism: 3, 4
- PWY-5675-1: 3, 0
- choline biosynthesis II: 3, 0
- purine nucleobases degradation II (anaerobic): 3, 0
- L-lysine degradation XI (mammalian): 3, 1
- OXIDATIVEPENT-PWY-1: 2, 2
- PWY2T-24,CYSTSYN-PWY: 2, 3
- ARO-PWY,PWY-6164: 2, 6
- PWY2T-24,1CMET2-PWY,PWY-2201,PWY-3841: 2, 6
- ARGSYNBSUB-PWY-1,PWY-5686: 2, 3
- PWY-5970-1: 2, 3
- trehalose degradation II (cytosolic): 2, 3
- NAD biosynthesis from 2-amino-3-carboxymuconate semialdehyde: 2, 1
- L-valine biosynthesis: 2, 3
- PWY2T-23,PWY3DJ-12,SPHINGOLIPID-SYN-PWY: 2, 4
- L-arginine degradation VI (arginase 2 pathway): 2, 2
- superpathway of purine nucleotides de novo biosynthesis I: 2, 2
- OXIDATIVEPENT-PWY,OXIDATIVEPENT-PWY-1: 2, 3
- PWY0-163: 2, 2
- PWY-6475,PWY-6287: 2, 1
- glutathione biosynthesis: 2, 2
- L-threonine biosynthesis: 2, 2
- PWY-6126-1,PWY-841: 2, 2
- L-homoserine biosynthesis: 2, 3
- SO4ASSIM-PWY-1,SO4ASSIM-PWY: 2, 3
- GLYCOLYSIS-1,PWY-5484,PWY2T-1450: 2, 3
- PWY-5653,PYRIDNUCSAL-PWY: 2, 4
- myo-inositol biosynthesis: 2, 2
- L-proline biosynthesis I: 2, 2
- allantoin degradation to ureidoglycolate I (urea producing): 2, 2
- formaldehyde oxidation II (glutathione-dependent): 2, 1
- 1CMET2-PWY,PWY-3841,FOLSYN-PWY: 2, 3
- N-acetylglucosamine degradation I: 2, 5
- D-serine metabolism: 2, 3
- siroheme biosynthesis: 2, 2
- gluconeogenesis I: 2, 5
- PWY2T-24,PWY-801: 2, 2
- 2-methylcitrate cycle I: 2, 2
- beta-carotene biosynthesis: 2, 1
- GLUCONEO-PWY,FERMENTATION-PWY,PWY-5690,MALATE-ASPARTATE-SHUTTLE-PWY,GLYOXYLATE-BYPASS: 2, 2
- PWY2T-27: 2, 3
- purine nucleobases degradation I (anaerobic): 2, 0
- folate transformations I: 2, 0
- PWY-6227: 2, 0
- PWY-5986: 2, 1
- glyoxylate cycle: 2, 4
- PWY2T-24: 2, 1
- cyanate degradation: 2, 1
- glutathione-glutaredoxin redox reactions: 2, 2
- L-arabinose degradation II: 2, 2
- PWY2T-42,PWY-6788,PWY2T-7: 2, 11
- PWY2T-21,PWY-3781,PWY2T-2574,PWY2T-15,PWY2T-14: 2, 11
- VBOF biomass: 2, 0
- PWY66-21,PWY0-1313,PWY66-162: 1, 1
- trans, trans-farnesyl diphosphate biosynthesis: 1, 1
- PWY-5123,PWY-5122: 1, 1
- PRPP biosynthesis: 1, 4
- MANNCAT-PWY,PWY-5659: 1, 1
- GLYCOLYSIS-1,FERMENTATION-PWY,PWY-5484,PWY2T-1450: 1, 1
- PWY-6537,PWY-6535,GLUDEG-I-PWY: 1, 2
- PWY-5939,VALSYN-PWY: 1, 2
- PWY-5675-1,GLNSYN-PWY: 1, 4
- 1CMET2-PWY,PWY-2201,PWY-3841,PWY-5497,GLYSYN-PWY,PWY-2161: 1, 2
- MALATE-ASPARTATE-SHUTTLE-PWY,ASPARTATESYN-PWY: 1, 2
- spermidine biosynthesis I: 1, 1
- FERMENTATION-PWY,PWY2T-1450,PWY2T-11,PWY-5486,PWY2T-9,PWY66-21: 1, 1
- 1CMET2-PWY,PWY-2201,PWY-3841,PWY-5497,P164-PWY,FOLSYN-PWY,PWY-1722: 1, 2
- 1CMET2-PWY,PWY-2201,PWY-3841,PWY-5497,PWY-1722: 1, 1
- PWY-6416,ARO-PWY: 1, 2
- PWY2T-24,PWY-5344: 1, 1
- ethanol degradation IV: 1, 3
- PWY-621-1,PWY2T-19: 1, 3
- PWY2T-1450,PWY2T-11,PWY-5486,PWY2T-9,PWY-5768: 1, 1
- L-valine degradation II: 1, 1
- superoxide radicals degradation: 1, 3
- PWY-5970-1,PWY-5970: 1, 1
- PWY0-163,PWY-5687: 1, 1
- PWY-5123,PWY-922: 1, 1
- PWY-5675-1,GLUTSYNIII-PWY: 1, 1
- PWY-621-1,GLYCOLYSIS-1,GLUCONEO-PWY,ANAEROFRUCAT-PWY,PENTOSE-P-PWY-1,PWY-5659: 1, 1
- PWY-5663,PWY-6147,FOLSYN-PWY: 1, 1
- L-proline degradation I: 1, 1
- PWY2T-24,METHIONINE-DEG1-PWY,PWY-5041: 1, 1
- PWY-5675-1,GLUTAMATE-DEG1-PWY,ALACAT2-PWY: 1, 2
- P163-PWY,PWY-922,PWY-5177: 1, 2
- LEU-DEG2-PWY,LEUSYN-PWY,PWY-5076: 1, 1
- VALDEG-PWY,VALSYN-PWY,PWY-5057: 1, 2
- ILEUDEG-PWY,PWY-5078,ILEUSYN-PWY: 1, 1
- PWY66-21,PWY66-162: 1, 1
- L-asparagine biosynthesis I: 1, 3
- putrescine biosynthesis III: 1, 1
- L-tryptophan degradation XI (mammalian, via kynurenine): 1, 1
- PWY2T-24,METHIONINE-DEG1-PWY,SAM-PWY,PWY-5041: 1, 2
- PWY-561,GLUCONEO-PWY: 1, 1
- PWY-5675-1,GLUGLNSYN-PWY: 1, 1
- acetyl-CoA biosynthesis III (from citrate): 1, 1
- geranylgeranyl diphosphate biosynthesis: 1, 2
- thioredoxin pathway: 1, 1
- urea degradation II: 1, 1
- PWY-621-1,PWY2T-19,PWY-5941,GLUCOSE1PMETAB-PWY,PWY-5941-1,PWY-5661,GLYCOCAT-PWY: 1, 1
- GABA shunt: 1, 2
- SALVPURINE2-PWY,PWY-5497,P164-PWY: 1, 1
- PWY2T-24,HSERMETANA-PWY,PWY-6151,PWY-5041: 1, 1
- 1CMET2-PWY,PWY-3841,PWY0-166: 1, 1
- PWY2T-24,HOMOCYSDEGR-PWY,PWY-801: 1, 1
- methylglyoxal degradation V: 1, 1
- TYRSYN-1,PHESYN: 1, 1
- PWY-6121,FOLSYN-PWY: 1, 1
- PWY-5324,PWY-5314,PWY-5298,LYSINE-DEG1-PWY,LYSINE-AMINOAD-PWY: 1, 1
- glycerol-3-phosphate shuttle: 1, 3
- PWY-4261,PWY0-381: 1, 4
- pyruvate fermentation to lactate: 1, 1
- PWY-5298,PWY-5283,LYSINE-DEG1-PWY: 1, 1
- epoxysqualene biosynthesis: 1, 1
- PWY2T-21: 1, 1
- NONOXIPENT-PWY-1,LARABITOLUTIL-PWY: 1, 1
- lanosterol biosynthesis: 1, 1
- ALANINE-DEG3-PWY,ALANINE-SYN2-PWY,ALACAT2-PWY: 1, 3
- PWY-5497,SERDEG-PWY: 1, 2
- ARGSPECAT-PWY,BSUBPOLYAMSYN-PWY: 1, 1
- L-phenylalanine biosynthesis I: 1, 1
- superpathway of tetrahydrofolate biosynthesis and salvage: 1, 1
- PWY-5516-1: 1, 1
- pyruvate fermentation to acetate VIII: 1, 1
- PWY-6535,GLUDEG-I-PWY: 1, 1
- PWY-5516,PWY-5516-1: 1, 1
- FOLSYN-PWY,PWY-6543: 1, 1
- PWY-6543,FOLSYN-PWY: 1, 1
- HOMOCYSDEGR-PWY,PWY-801: 1, 1
- GLUCOSE1PMETAB-PWY,ANAEROFRUCAT-PWY,PWY2T-9,PWY0-1182,PWY-5661,GLYCOCAT-PWY: 1, 1
- GLUCONEO-PWY,FERMENTATION-PWY: 1, 1
- L-asparagine degradation I: 1, 1
- PHESYN,PWY-5079: 1, 2
- glycerol and glycerophosphodiester degradation: 1, 1
- xylitol degradation: 1, 1
- octaprenyl diphosphate biosynthesis: 1, 1
- beta-alanine biosynthesis IV: 1, 1
- PWY-5970-1,PWY-5972: 1, 2
- oleate biosynthesis II (animals and fungi): 1, 2
- L-tryptophan degradation VIII (to tryptophol): 1, 1
- L-cysteine degradation II: 1, 1
- PWY-621-1: 1, 3
- phosphatidylcholine biosynthesis I: 1, 2
- sulfite oxidation IV: 1, 1
- spermine biosynthesis: 1, 0
- TYRSYN-1: 1, 1
- L-threonine degradation IV: 1, 3
- PWY-3385,PWY4FS-6: 1, 1
- 4-aminobutanoate degradation II: 1, 1
- hexaprenyl diphosphate biosynthesis: 1, 1
- nonaprenyl diphosphate biosynthesis I: 1, 1
- PWY-561,FERMENTATION-PWY,PWY-5690: 1, 1
- PWY2T-1450,PWY2T-15: 1, 4
- superpathway of glyoxylate cycle and fatty acid degradation: 1, 0
- ribose phosphorylation: 1, 0
- PROSYN-PWY,ARG-PRO-PWY: 1, 0
- PWY2T-21,PWY2T-2574,PWY2T-15,PWY2T-14: 1, 0
- PWY-5283,LYSINE-DEG1-PWY,LYSINE-AMINOAD-PWY: 1, 0
- PWY-621-1,GLUCOSE1PMETAB-PWY,PWY-5941-1,PWY-5661: 1, 0
- folate transformations II: 1, 0
- P164-PWY,SALVADEHYPOX-PWY: 1, 0
- L-lysine degradation VI: 1, 0
- protocatechuate degradation II (ortho-cleavage pathway): 1, 0
- NAD salvage pathway IV (from nicotinamide riboside): 1, 3
- PWY-3561,PWY3O-450: 1, 2
- PWY-2201,PWY-3841: 1, 1
- GLYCOLYSIS-1,GLUCONEO-PWY,PWY-5484: 1, 1
- trehalose biosynthesis I: 1, 4
- L-tryptophan degradation to 2-amino-3-carboxymuconate semialdehyde: 1, 1
- PWY3O-4108-1,TYRSYN-1: 1, 0
- TYRFUMCAT-PWY,PWY-5886: 1, 2
- 1CMET2-PWY,PWY-2201,PWY-3841,PWY-5497,P164-PWY,PWY-1722,PWY-2161: 1, 1
- PWY2T-7: 1, 3
- formate assimilation into 5,10-methylenetetrahydrofolate: 1, 0
- PWY-2161B-1: 1, 0
- D-sorbitol degradation I: 1, 2
- lactose degradation III: 1, 1
- melibiose degradation: 1, 1
- glycogen degradation I: 1, 1
- SO4ASSIM-PWY-1: 1, 1
- PWY2T-21,PWY-3781,PWY2T-2574,PWY2T-15,PWY2T-14,PWY-4302: 1, 26
- PWY2T-42: 1, 0
- PWY2T-2574,PWY2T-15,PWY2T-14: 1, 30
- Rhizoxin production: 1, 7
- META-BIOMASS: 1, 0

Biomass reaction biomass: 48 ATP + 0.35 Carbohydrates_bm + 0.01 Deoxynucleotides_bm + FADH2 + 0.1116 Lipids_bm + 0.46 POLYPEPTIDE_bm + 0.06 Ribonucleotides_bm + 0.0084 Sterols_bm + 48 H2O => 48 ADP + FAD + FUNGAL_BIOMASS + 48 phosphate

Biomass reaction FullBiomassComposition: 48 ATP + 0.35 Carbohydrates_bm + 0.01 Deoxynucleotides_bm + FADH2 + 0.1082 Lipids_bm + 0.46 POLYPEPTIDE_bm + 0.06 Ribonucleotides_bm + 0.00335 SPHINGOLIPIDS_bm + 0.0084 Secondary-Metabolites_bm + 48 H2O => 48 ADP + FAD + 48 phosphate